AGORA2 Cronobacter sakazakii ES35: Tryptophan metabolism
Organism: Cronobacter sakazakii ES35
16 reactions and 25 genes.

reaction | equation | compartment | EC | gene rule | PMID
5HLTDL: 5-Hydroxy-L-Tryptophan Decarboxy-Lyase | 5-hydroxy-L-tryptophan + H+ → CO2 + Serotonin | cytosol | 4.1.1.28 | UQ1_RS0120520 or WP_029039319.1 | -
5HXKYNDCL: 5-Hydroxykynurenamine Decarboxy-Lyase | 5-hydroxykynurenine + H+ → 5-Hydroxykynurenamine + CO2 | cytosol | 4.1.1.28 | WP_029039319.1 or UQ1_RS0120520 | -
ACACT1r: Acetyl Coenzyme A C-Acetyltransferase | 2 Acetyl-CoA ⇌ Acetoacetyl-CoA + CoA | cytosol | 2.3.1.9 | (fadI or UQ1_RS0115665 or UQ1_RS0103170 or fadA) or (UQ1_RS0115665 or CsakCS931_RS19910 or UQ1_RS0117660 or UQ1_RS0103170) | -
ANS: anthranilate synthase | chorismate + L-glutamine → anthranilate + L-glutamate + H+ + Pyruvate | cytosol | 4.1.3.27 | 1159614.3.2471_1.peg or 1159614.3.2472_2_5.peg | -
ANPRT: anthranilate phosphoribosyltransferase | anthranilate + 5-Phospho-alpha-D-ribose 1-diphosphate → Diphosphate + N-(5-Phospho-D-ribosyl)anthranilate | cytosol | 2.4.2.18 | 1159614.3.2472_2_5.peg | -
PRAI: phosphoribosylanthranilate isomerase | N-(5-Phospho-D-ribosyl)anthranilate ⇌ 1-(2-Carboxyphenylamino)-1-deoxy-D-ribulose 5-phosphate | cytosol | 5.3.1.24 | 1159614.3.2473_9_6.peg | -
IGPS: indole-3-glycerol-phosphate synthase | 1-(2-Carboxyphenylamino)-1-deoxy-D-ribulose 5-phosphate + H+ → C-(3-Indolyl)-glycerol 3-phosphate + CO2 + H2O | cytosol | 4.1.1.48 | 1159614.3.2473_9_6.peg | -
TRPS1: tryptophan synthase (indoleglycerol phosphate) | C-(3-Indolyl)-glycerol 3-phosphate + L-serine → Glyceraldehyde 3-phosphate + H2O + L-tryptophan | cytosol | 4.2.1.20 | 1159614.3.2474_11.peg or 1159614.3.2475_10.peg | -
TRPS3r: (1S,2R)-1-C-(indol-3-yl)glycerol 3-phosphate | C-(3-Indolyl)-glycerol 3-phosphate ⇌ Glyceraldehyde 3-phosphate + Indole | cytosol | 4.2.1.20 | (UQ1_RS0112500 and UQ1_RS0112495) or UQ1_RS0106690 | -
TRPS2: tryptophan synthase (indole) | Indole + L-serine → H2O + L-tryptophan | cytosol | 4.2.1.122, 4.2.1.20 | (UQ1_RS0112500 and UQ1_RS0112495) or UQ1_RS0106690 | -
LTDCL: L-Tryptophan Decarboxy-Lyase | H+ + L-tryptophan → CO2 + Tryptamine | cytosol | 4.1.1.28 | WP_029039319.1 or UQ1_RS0120520 | -
ANS2: anthranilate synthase 2 | chorismate + Ammonium → anthranilate + H2O + H+ + Pyruvate | cytosol | 4.1.3.27 | UQ1_RS0112485 and UQ1_RS0112480 | -
FEDHPNTOR: 5-(2-Formylethyl)-4,6-dihydroxypicolinate: NADP+ Oxidoreductase | 5-(beta-Formylethyl)-4,6-dihydroxypicolinate + H2O + NADP+ ⇌ 5-(beta-Carboxyethyl)-4,6-dihydroxypicolinate + 2 H+ + NADPH | cytosol | - | WP_038860337.1 or asd or UQ1_RS0102450 | -
FEDHPOR: 5-(2-Formylethyl)-4,6-dihydroxypicolinate: NAD+ Oxidoreductase | 5-(beta-Formylethyl)-4,6-dihydroxypicolinate + H2O + NAD+ ⇌ 5-(beta-Carboxyethyl)-4,6-dihydroxypicolinate + 2 H+ + NADH | cytosol | - | WP_038860337.1 or asd or UQ1_RS0102450 | -
HMR_4227: Catalase | 2 3-hydroxyanthranilate + 4 O2 → Cinnavalininate + 2 Hydrogen peroxide + 4 H+ + 2 superoxide | cytosol | 1.11.1.6 | UQ1_RS0110225 or katE or UQ1_RS0117980 | -
PCLAD: Picolinic Acid Decarboxylase | cis,cis-2-amino-3-(3-oxoprop-1-enyl)but-2-enedioate + H+ → 2-aminomuconate 6-semialdehyde(1-) + CO2 | cytosol | 4.1.1.45 | pckA | -